# Arginine and proline metabolism - Sulfitobacter sp. PM12
KEGG pathway sulp00330
Organism: Sulfitobacter sp. PM12 (Prokaryotes > Bacteria > Alphaproteobacteria > Sulfitobacter)
Projected from a reference pathway through KEGG orthologs, so not all of it need apply to this organism.
Only part of this genome's gene assignments is listed here.
Class: Metabolism > Amino acid metabolism

## Proline biosynthesis, glutamate => proline (module M00015, complete in this genome)
Step 1: L-Glutamate => L-Glutamyl 5-phosphate. ATP + L-Glutamate <=> ADP + L-Glutamyl 5-phosphate (R00239, EC 2.7.2.11). Catalysed by glutamate 5-kinase: proB (AADW22_09955), proB (AADW22_12650).
Step 2: L-Glutamyl 5-phosphate => L-Glutamate 5-semialdehyde. Reaction R03313.
Step 3: L-Glutamate 5-semialdehyde <=> (S)-1-Pyrroline-5-carboxylate. L-Glutamate 5-semialdehyde <=> (S)-1-Pyrroline-5-carboxylate + H2O (R03314). Non-enzymatic.
Step 4: (S)-1-Pyrroline-5-carboxylate <=> L-Proline. L-Proline + NADP+ <=> (S)-1-Pyrroline-5-carboxylate + NADPH + H+ (R01251, EC 1.5.1.2). Catalysed by pyrroline-5-carboxylate reductase: proC (AADW22_13145).

## Proline degradation, proline => glutamate (module M00970, complete in this genome)
Step 1: L-Proline => (S)-1-Pyrroline-5-carboxylate. L-Proline + Quinone <=> (S)-1-Pyrroline-5-carboxylate + Hydroquinone (R01253, EC 1.5.5.2). Catalysed by RHH-type transcriptional regulator, proline utilization regulon repressor / proline dehydrogenase / delta 1-pyrroline-5-carboxylate dehydrogenase: putA (AADW22_12520).
Step 2: (S)-1-Pyrroline-5-carboxylate <=> L-Glutamate 5-semialdehyde. L-Glutamate 5-semialdehyde <=> (S)-1-Pyrroline-5-carboxylate + H2O (R03314). Non-enzymatic.
Step 3: L-Glutamate 5-semialdehyde => L-Glutamate. L-Glutamate 5-semialdehyde + NADP+ + H2O <=> L-Glutamate + NADPH + H+ (R13148, EC 1.2.1.88). Catalysed by RHH-type transcriptional regulator, proline utilization regulon repressor / proline dehydrogenase / delta 1-pyrroline-5-carboxylate dehydrogenase: putA.

## Further reactions
  Agmatine => Putrescine. Agmatine + H2O <=> Putrescine + Urea (R01157, EC 3.5.3.11). Catalysed by agmatinase: speB (AADW22_09750).
  N4-Acetylaminobutanal => 4-Acetamidobutanoate. N4-Acetylaminobutanal + NAD+ + H2O <=> 4-Acetamidobutanoate + NADH + H+ (R05050, EC 1.2.1.3). Catalysed by aldehyde dehydrogenase (NAD+): AADW22_00605.
  (S)-1-Pyrroline-5-carboxylate <=> L-Proline. L-Proline + NAD+ <=> (S)-1-Pyrroline-5-carboxylate + NADH + H+ (R01248, EC 1.5.1.2). Catalysed by pyrroline-5-carboxylate reductase: proC.
  L-Arginine => L-Ornithine. L-Arginine + H2O <=> L-Ornithine + Urea (R00551, EC 3.5.3.1). Catalysed by arginase: rocF (AADW22_09235).
  L-Arginine => 5-Guanidino-2-oxopentanoate. L-Arginine + Pyruvate <=> 5-Guanidino-2-oxopentanoate + L-Alanine (R08197, EC 2.6.1.84). Catalysed by arginine:pyruvate transaminase: AADW22_10830.
  5-Guanidino-2-oxopentanoate => 4-Guanidinobutanal. 5-Guanidino-2-oxopentanoate <=> 4-Guanidinobutanal + CO2 (R03178, EC 4.1.1.75). Catalysed by 5-guanidino-2-oxopentanoate decarboxylase: AADW22_11925.
  4-Aminobutyraldehyde => 4-Aminobutanoate. 4-Aminobutyraldehyde + NADP+ + H2O <=> 4-Aminobutanoate + NADPH + H+ (R01986, EC 1.2.1.3). Catalysed by aldehyde dehydrogenase (NAD+): AADW22_00605.
  4-Aminobutyraldehyde => 4-Aminobutanoate. 4-Aminobutyraldehyde + NAD+ + H2O <=> 4-Aminobutanoate + NADH + H+ (R02549, EC 1.2.1.3). Catalysed by aldehyde dehydrogenase (NAD+): AADW22_00605.
  Carboxyspermidine => Spermidine. Carboxyspermidine <=> Spermidine + CO2 (R09081, EC 4.1.1.96). Catalysed by carboxynorspermidine decarboxylase: AADW22_13770.
  N-Methylhydantoin <=> N-Carbamoylsarcosine. ATP + N-Methylhydantoin + 2 H2O <=> ADP + Orthophosphate + N-Carbamoylsarcosine (R03187, EC 3.5.2.14). Catalysed by N-methylhydantoinase A: AADW22_17685.
  L-Glutamate 5-semialdehyde => L-Glutamate. L-Glutamate 5-semialdehyde + NAD+ + H2O <=> L-Glutamate + NADH + H+ (R00245, EC 1.2.1.88). Catalysed by RHH-type transcriptional regulator, proline utilization regulon repressor / proline dehydrogenase / delta 1-pyrroline-5-carboxylate dehydrogenase: putA.
  (S)-1-Pyrroline-5-carboxylate => L-Glutamate. (S)-1-Pyrroline-5-carboxylate + NAD+ + 2 H2O <=> L-Glutamate + NADH + H+ (R00707, EC 1.2.1.88). Catalysed by RHH-type transcriptional regulator, proline utilization regulon repressor / proline dehydrogenase / delta 1-pyrroline-5-carboxylate dehydrogenase: putA.
  L-1-Pyrroline-3-hydroxy-5-carboxylate => Hydroxyproline. Hydroxyproline + NAD+ <=> L-1-Pyrroline-3-hydroxy-5-carboxylate + NADH + H+ (R03291, EC 1.5.1.2). Catalysed by pyrroline-5-carboxylate reductase: proC.
  L-1-Pyrroline-3-hydroxy-5-carboxylate => Hydroxyproline. Hydroxyproline + NADP+ <=> L-1-Pyrroline-3-hydroxy-5-carboxylate + NADPH + H+ (R03293, EC 1.5.1.2). Catalysed by pyrroline-5-carboxylate reductase: proC.
  L-4-Hydroxyglutamate semialdehyde => L-erythro-4-Hydroxyglutamate. L-erythro-4-Hydroxyglutamate + NADH + H+ <=> L-4-Hydroxyglutamate semialdehyde + NAD+ + H2O (R05051, EC 1.2.1.88). Catalysed by RHH-type transcriptional regulator, proline utilization regulon repressor / proline dehydrogenase / delta 1-pyrroline-5-carboxylate dehydrogenase: putA.
  L-1-Pyrroline-3-hydroxy-5-carboxylate => L-erythro-4-Hydroxyglutamate. L-1-Pyrroline-3-hydroxy-5-carboxylate + NAD+ + 2 H2O <=> L-erythro-4-Hydroxyglutamate + NADH + H+ (R04444, EC 1.2.1.88). Catalysed by RHH-type transcriptional regulator, proline utilization regulon repressor / proline dehydrogenase / delta 1-pyrroline-5-carboxylate dehydrogenase: putA.
  L-1-Pyrroline-3-hydroxy-5-carboxylate => L-erythro-4-Hydroxyglutamate. L-1-Pyrroline-3-hydroxy-5-carboxylate + NADP+ + 2 H2O <=> L-erythro-4-Hydroxyglutamate + NADPH + H+ (R04445, EC 1.2.1.88). Catalysed by RHH-type transcriptional regulator, proline utilization regulon repressor / proline dehydrogenase / delta 1-pyrroline-5-carboxylate dehydrogenase: putA.
  Peptide => L-Proline. Peptide + H2O <=> L-Proline + Peptide (R00135, EC 3.4.11.5). Catalysed by proline iminopeptidase: pip (AADW22_02125).
  Carboxynorspermidine => Norspermidine. Carboxynorspermidine <=> Norspermidine + CO2 (R09082, EC 4.1.1.96). Catalysed by carboxynorspermidine decarboxylase: AADW22_13770.

## Modules complete in this genome
  Polyamine biosynthesis, arginine => ornithine => putrescine (M00134)
  Proline biosynthesis, glutamate => proline (M00015)
  Proline degradation, proline => glutamate (M00970)
